A KEGG organism pathway
Organism: Clostridium botulinum BKT015925 (Prokaryotes > Bacteria > Clostridia > Clostridium)
Derived from the reference map by orthology, which does not show that the pathway is active here.

## Reaction sequence 1
1. 5-(2-Hydroxyethyl)-4-methylthiazole => 4-Methyl-5-(2-phosphooxyethyl)thiazole. ATP + 5-(2-Hydroxyethyl)-4-methylthiazole <=> ADP + 4-Methyl-5-(2-phosphooxyethyl)thiazole (R04448, EC 2.7.1.50). Catalysed by hydroxyethylthiazole kinase: thiM (CbC4_1999).
2. New starting compound: 4-Amino-5-hydroxymethyl-2-methylpyrimidine => 4-Amino-2-methyl-5-(phosphooxymethyl)pyrimidine. ATP + 4-Amino-5-hydroxymethyl-2-methylpyrimidine <=> ADP + 4-Amino-2-methyl-5-(phosphooxymethyl)pyrimidine (R03471, EC 2.7.1.49). Catalysed by hydroxymethylpyrimidine/phosphomethylpyrimidine kinase: thiD (CbC4_1998).
3. 4-Amino-2-methyl-5-(phosphooxymethyl)pyrimidine => 4-Amino-5-hydroxymethyl-2-methylpyrimidine diphosphate. ATP + 4-Amino-2-methyl-5-(phosphooxymethyl)pyrimidine <=> ADP + 4-Amino-5-hydroxymethyl-2-methylpyrimidine diphosphate (R04509, EC 2.7.4.7). Catalysed by hydroxymethylpyrimidine/phosphomethylpyrimidine kinase: thiD.
4. 4-Amino-5-hydroxymethyl-2-methylpyrimidine diphosphate + 4-Methyl-5-(2-phosphooxyethyl)thiazole => Thiamin monophosphate. 4-Amino-5-hydroxymethyl-2-methylpyrimidine diphosphate + 4-Methyl-5-(2-phosphooxyethyl)thiazole <=> Diphosphate + Thiamin monophosphate (R03223, EC 2.5.1.3). Catalysed by thiamine-phosphate pyrophosphorylase: CbC4_0679, thiE (CbC4_2000).

## Reaction sequence 2 (genes listed for only part of it)
1. Sulfur-carrier protein => Adenylyl-[sulfur-carrier protein]. Sulfur-carrier protein + ATP <=> Adenylyl-[sulfur-carrier protein] + Diphosphate (R07459, EC 2.7.7.73). Catalysed by sulfur carrier protein ThiS adenylyltransferase: thiF (CbC4_0676).
2. Adenylyl-[sulfur-carrier protein] => Thiocarboxy-[sulfur-carrier protein]. Reaction R07461. No gene is listed for this step.
3. New starting compound: L-Tyrosine => Iminoglycine. L-Tyrosine + S-Adenosyl-L-methionine + Reduced acceptor <=> Iminoglycine + 4-Cresol + 5'-Deoxyadenosine + L-Methionine + Acceptor (R10246, EC 4.1.99.19). Catalysed by 2-iminoacetate synthase: thiH (CbC4_0657), CbC4_0678.
4. 1-Deoxy-D-xylulose 5-phosphate + Iminoglycine + Thiocarboxy-[sulfur-carrier protein] => 2-[(2R,5Z)-2-Carboxy-4-methylthiazol-5(2H)-ylidene]ethyl phosphate. 1-Deoxy-D-xylulose 5-phosphate + Iminoglycine + Thiocarboxy-[sulfur-carrier protein] <=> 2-[(2R,5Z)-2-Carboxy-4-methylthiazol-5(2H)-ylidene]ethyl phosphate + Sulfur-carrier protein + 2 H2O (R10247, EC 2.8.1.10). Catalysed by thiazole synthase: CbC4_0677.
5. 2-[(2R,5Z)-2-Carboxy-4-methylthiazol-5(2H)-ylidene]ethyl phosphate => 2-(2-Carboxy-4-methylthiazol-5-yl)ethyl phosphate. Reaction R09977. No gene is listed for this step.
6. New starting compound: Aminoimidazole ribotide => 4-Amino-2-methyl-5-(phosphooxymethyl)pyrimidine. Aminoimidazole ribotide + S-Adenosyl-L-methionine <=> 4-Amino-2-methyl-5-(phosphooxymethyl)pyrimidine + 5'-Deoxyadenosine + L-Methionine + Formate + CO (R03472, EC 4.1.99.17). Catalysed by phosphomethylpyrimidine synthase: thiC (CbC4_1865).
7. 4-Amino-2-methyl-5-(phosphooxymethyl)pyrimidine => 4-Amino-5-hydroxymethyl-2-methylpyrimidine diphosphate. Reaction R04509 (thiD), as in step 3 of reaction sequence 1.
8. 4-Amino-5-hydroxymethyl-2-methylpyrimidine diphosphate + 2-(2-Carboxy-4-methylthiazol-5-yl)ethyl phosphate => Thiamin monophosphate. 4-Amino-5-hydroxymethyl-2-methylpyrimidine diphosphate + 2-(2-Carboxy-4-methylthiazol-5-yl)ethyl phosphate <=> Thiamin monophosphate + Diphosphate + CO2 (R10712, EC 2.5.1.3). Catalysed by thiamine-phosphate pyrophosphorylase: CbC4_0679, thiE.
9. Thiamin monophosphate => Thiamin diphosphate. Reaction R00617. No gene is listed for this step.

## Further reactions
* Thiamin monophosphate => Thiamine. Thiamin monophosphate + H2O <=> Thiamine + Orthophosphate (R02135, EC 3.1.3.100). Catalysed by ribosome biogenesis GTPase / thiamine phosphate phosphatase: CbC4_1495.
* Thiamine => Thiamin diphosphate. ATP + Thiamine <=> AMP + Thiamin diphosphate (R00619, EC 2.7.6.2). Catalysed by thiamine pyrophosphokinase: CbC4_1493.
* Thiamin diphosphate => Thiamin monophosphate. Thiamin diphosphate + H2O <=> Thiamin monophosphate + Orthophosphate (R00615, EC 3.6.1.-). Catalysed by ribosome biogenesis GTPase / thiamine phosphate phosphatase: CbC4_1495.
* Thiamin diphosphate => Thiamin triphosphate. Thiamin diphosphate + ADP <=> Thiamin triphosphate + AMP (R11319, EC 2.7.4.3). Catalysed by adenylate kinase: adk (CbC4_0249).
* Thiamine => 4-Amino-5-hydroxymethyl-2-methylpyrimidine + 5-(2-Hydroxyethyl)-4-methylthiazole. Thiamine + H2O <=> 4-Amino-5-hydroxymethyl-2-methylpyrimidine + 5-(2-Hydroxyethyl)-4-methylthiazole + H+ (R02133, EC 3.5.99.2). Catalysed by thiaminase (transcriptional activator TenA): CbC4_0598.
* 4-Amino-5-aminomethyl-2-methylpyrimidine => 4-Amino-5-hydroxymethyl-2-methylpyrimidine. 4-Amino-5-aminomethyl-2-methylpyrimidine + H2O <=> 4-Amino-5-hydroxymethyl-2-methylpyrimidine + Ammonia (R09993, EC 3.5.99.2). Catalysed by thiaminase (transcriptional activator TenA): CbC4_0598.
* D-Glyceraldehyde 3-phosphate + Pyruvate => 1-Deoxy-D-xylulose 5-phosphate. Pyruvate + D-Glyceraldehyde 3-phosphate <=> 1-Deoxy-D-xylulose 5-phosphate + CO2 (R05636, EC 2.2.1.7). Catalysed by 1-deoxy-D-xylulose-5-phosphate synthase: CbC4_1261.
* [Enzyme]-cysteine + L-Cysteine => [Enzyme]-S-sulfanylcysteine. [Enzyme]-cysteine + L-Cysteine <=> [Enzyme]-S-sulfanylcysteine + L-Alanine (R07460, EC 2.8.1.7). Catalysed by cysteine desulfurase: CbC4_1549, CbC4_2083.

The pathway described above: Thiamine metabolism - Clostridium botulinum BKT015925
KEGG pathway cbn00730
Class: Metabolism > Metabolism of cofactors and vitamins

## Modules complete in this genome
* Thiamine salvage pathway, HMP/HET => TMP (M00899)
